One subsystem of SRR9219983.asm1 (Gibbons-Lab/2021_microbiome_course_data), a genome-scale metabolic model of an organism or community that the file does not name: 5 reactions and 9 genes.
The model file names no subsystems; reactions are grouped by the subsystem or pathway that their identifiers have in BiGG, VMH, KEGG or MetaCyc, so a group may be only a fragment of its pathway.

1. Aldehyde dehydrogenase  formaldehyde  NAD, EC 1.2.1.46
   Formaldehyde + H2O + Nicotinamide adenine dinucleotide → Formate + 2 H+ + Nicotinamide adenine dinucleotide - reduced  (cytosol)
   Genes: k141_186_4 or k141_204_11 or k141_43_98 or k141_89_64
   Rhea 16425, 16426; KEGG R00604; MetaNetX MNXR95732

2. Nitronate Monooxygenase
   Ethanolamine + Reduced FMN + O2 → Acetaldehyde + FMN C17H19N4O9P + Nitrite + 6 H+  (cytosol)
   Genes: k141_115_31 or k141_49_14

3. MNXR84814
   6 Reduced ferredoxin + 8 H+ + Sulfite → 6 Oxidized ferredoxin + 3 H2O + Hydrogen sulfide  (cytosol)
   Genes: k141_221_37

4. CMCBTFL
   Carboxymycobactin T (R=8 carbon, final carbon is carboxyl group) [cytosol] + Iron (Fe3+) [extracellular space] → Iron(III) chelated carboxymycobactin T (R=8 carbon, final carbon is carboxyl group) [cytosol]
   Genes: k141_42_16 and k141_42_17
   MetaNetX MNXR96798

5. CMCBTFU
   Iron(III) chelated carboxymycobactin T (R=8 carbon, final carbon is carboxyl group) → Carboxymycobactin T (R=8 carbon, final carbon is carboxyl group) + Iron (Fe3+) + H+  (cytosol)
   Genes: k141_42_16 and k141_42_17
   MetaNetX MNXR96799

Genes: k141_186_4, k141_204_11, k141_43_98, k141_89_64, k141_42_16, k141_42_17, k141_115_31, k141_49_14, k141_221_37

Subsystem: Redox Metabolism